One subsystem of AGORA2 Klebsiella pneumoniae subsp pneumoniae 12 3578, a genome-scale metabolic model of Klebsiella pneumoniae subsp pneumoniae 12 3578, version 2.01: 3 reactions.
Reactions are grouped by the subsystem they have in other AGORA2 strains.

reaction | equation | compartment | EC | gene rule | PMID
N(alpha)-Benzyloxycarbonyl-L-leucine diffusion extracellular to periplasm | N(alpha)-Benzyloxycarbonyl-L-leucine [extracellular] <-> N(alpha)-Benzyloxycarbonyl-L-leucine [periplasm] | several | - | - | -
Benzamide diffusion extracellular to periplasm | Benzamide [extracellular] <-> Benzamide [periplasm] | several | - | - | -
Toluene diffusion extracellular to periplasm | Toluene [extracellular] <-> Toluene [periplasm] | several | - | - | -

Subsystem: Transport, extracellular